One subsystem of AGORA2 Streptococcus parasanguinis SK236, a genome-scale metabolic model of Streptococcus parasanguinis SK236, version 2.01: 4 reactions and 4 genes.

reaction | equation | compartment | EC | gene rule | PMID
Dimethylallyltranstransferase | Dimethylallyl diphosphate + Isopentenyl diphosphate → Geranyl diphosphate + Diphosphate | cytosol | 2.5.1.1 | unknown genes and HMPREF9962_RS04015 | -
Geranyltranstransferase | Geranyl diphosphate + Isopentenyl diphosphate → Farnesyl diphosphate + Diphosphate | cytosol | 2.5.1.10 | unknown genes and HMPREF9962_RS04015 and unknown gene) or HMPREF9962_RS04015 | -
Farnesyltranstransferase (Trans, Trans, Cis-Geranylgeranyl Diphosphate-Generating) | Farnesyl diphosphate + Isopentenyl diphosphate → Diphosphate + trans,trans,cis-Geranylgeranyl diphosphate | cytosol | 2.5.1.- | HMPREF9962_RS08130 | -
Squalene epoxidase (nad[c]) | H+ + NADH + O2 + squalene → (S)-2,3-epoxysqualene + H2O + NAD+ | cytosol | - | WP_037607163.1 or WP_003006336.1 | -

Subsystem: Cholesterol metabolism